One subsystem of 176279.9 (emmamglass/Bacterial_Pathogens_GENRE_Database), a genome-scale metabolic model of Staphylococcus epidermidis RP62A: 4 reactions and 3 genes.
The model file names no subsystems; reactions are grouped by the subsystem or pathway that their identifiers have in BiGG, VMH, KEGG or MetaCyc, so a group may be only a fragment of its pathway.
Identifiers like pow:IJ21_44790 are KEGG genes, often of other species, which seem to stand in for this genome's matching genes.

1. acetyl-CoA:2,4-diamino-6-nitrotoluene N-acetyltransferase, EC 2.3.1.5
   2,4-Diamino-6-nitrotoluene + Acetyl-CoA => 4-Acetamido-2-amino-6-nitrotoluene + CoA  (cytosol)
   Genes: pow:IJ21_44790

2. rxn07804, EC 1.-.-.-
   Trinitrotoluene + 2 NADPH + 2 H+ <=> 4-Hydroxylamino-2,6-dinitrotoluene + H2O + 2 NADP  (cytosol)
   Genes: mup:A0256_05250 or fll:EI427_19545

3. rxn07807, EC 1.-.-.-
   2 NADH + 2 H+ + Trinitrotoluene <=> H2O + 2 NAD + 4-Hydroxylamino-2,6-dinitrotoluene  (cytosol)
   Genes: mup:A0256_05250 or fll:EI427_19545

4. rxn07832, EC 1.-.-.-
   2 NADH + 2 H+ + Trinitrotoluene <=> 2-Hydroxylamino-4,6-dinitrotoluene + H2O + 2 NAD  (cytosol)
   Genes: mup:A0256_05250 or fll:EI427_19545

Genes: pow:IJ21_44790, mup:A0256_05250, fll:EI427_19545

Subsystem: Nitrotoluene degradation